Plasmodium knowlesi strain H_GCF_000006355.2.seed (wupeng1998/PEAR): Glycerophospholipid metabolism
Organism: Plasmodium knowlesi strain H
4 reactions and 2 genes.
The model file names no subsystems; reactions are grouped by the subsystem or pathway that their identifiers have in BiGG, VMH, KEGG or MetaCyc, so a group may be only a fragment of its pathway.

- H2O + Glycerophosphocholine → H+ + Glycerol-3-phosphate + Choline in the cytosol. sn-Glycero-3-phosphocholine glycerophosphohydrolase (EC 3.1.4.2, 3.1.4.46), encoded by XP_002260929.1.
- NADP + Glycerol-3-phosphate ⇌ NADPH + H+ + Glycerone-phosphate in the cytosol. sn-Glycerol-3-phosphate:NADP+ 2-oxidoreductase (EC 1.1.1.94), encoded by XP_002259146.1.
- NAD + Glycerol-3-phosphate ⇌ NADH + H+ + Glycerone-phosphate in the cytosol. sn-Glycerol-3-phosphate:NAD+ 2-oxidoreductase (EC 1.1.1.8, 1.1.1.94), encoded by XP_002259146.1.
- H2O + Glycerophosphoethanolamine → H+ + Glycerol-3-phosphate + Aminoethanol in the cytosol. sn-Glycero-3-phosphoethanolamine glycerophosphohydrolase (EC 3.1.4.2, 3.1.4.46), encoded by XP_002260929.1.